Path2Models BMID000000141086: Lipoic acid metabolism
Organism: Thermoanaerobacter pseudethanolicus (strain ATCC 33223 / 39E)
6 reactions and 4 genes.
The model assigns no subsystems; reactions are grouped by the KEGG pathway of their KEGG reaction, so a group may be only a fragment of its pathway. Arrows are two-way because the pipeline did not curate directions.

reaction | equation | compartment | EC | gene rule | PMID
MNXR60509_i: R07771 | AMP + a [lipoyl-carrier protein] N6-lipoyl-L-lysine ⇌ lipoyl-AMP(1-) + apoprotein | intracellular | 2.7.7.63 | Teth39_1987 | -
MNXR8719_i: ATP:lipoate adenylyltransferase | H(+) + lipoate + ATP ⇌ diphosphate(3-) + lipoyl-AMP(1-) | intracellular | 2.7.7.63 | Teth39_1987 or MetaCyc_GH4W_2040_MONOMER | -
MNXR60508_i: lipoyl-[acp]:protein N6-lipoyltransferase | holo-[acyl-carrier protein] + a [lipoyl-carrier protein] N6-lipoyl-L-lysine ⇌ Lipoyl-[acp] + apoprotein | intracellular | 2.3.1.181 | Teth39_0786 | -
MNXR60507_i: octanoyl-[acp]:sulfur sulfurtransferase | 2 5'-deoxyadenosine + 2 L-methionine zwitterion + Lipoyl-[acp] ⇌ 2 S-adenosyl-L-methionine + 2 a sulfur acceptor + octanoyl-[acyl-carrier protein] | intracellular | 2.8.1.8 | Teth39_0787 | -
MNXR60506_i: protein N6-(octanoyl)lysine:sulfur sulfurtransferase | 2 5'-deoxyadenosine + 2 L-methionine zwitterion + a [lipoyl-carrier protein] N6-lipoyl-L-lysine ⇌ 2 S-adenosyl-L-methionine + Protein N6-(octanoyl)lysine + 2 a sulfur acceptor | intracellular | 2.8.1.8 | Teth39_0787 | -
MNXR48828_i: octanoyl-[acp]:protein N6-octanoyltransferase | apoprotein + octanoyl-[acyl-carrier protein] ⇌ Protein N6-(octanoyl)lysine + holo-[acyl-carrier protein] | intracellular | 2.3.1.181 | Teth39_0786 | -

Genes: Teth39_0787, Teth39_0786, Teth39_1987, MetaCyc_GH4W_2040_MONOMER